Model Exported from COBRA Toolbox (emilpaulitz/PCM): MetaCyc:L-arginine degradation VI (arginase 2 pathway)
Organism: an organism or community that the file does not name
6 reactions and 1 gene.

reaction | equation | compartment | EC | gene rule | PMID
L-arginine amidinohydrolase | H2O, water + L-Arginine + 0.00931979 prot_Q9ZPF5 → L-Ornithine + Urea | chloroplast | 3.5.3.1 | At4g08870 | -
L-arginine amidinohydrolase (reversible) | L-Ornithine + Urea + 0.00931979 prot_Q9ZPF5 → H2O, water + L-Arginine | chloroplast | 3.5.3.1 | At4g08870 | -
(spontaneous) (reversible) | H2O, water + H+, proton + (S)-1-pyrroline-5-carboxylate → L-glutamic | chloroplast | - | - | -
L-ornithine:2-oxo-acid aminotransferase (reversible) | Glutamate + L-glutamic + 0.448082 prot_standard → alpha-Ketoglutarate, 2-Oxoglutarate + L-Ornithine + H+, proton | chloroplast | 2.6.1.13 | - | -
L-ornithine:2-oxo-acid aminotransferase | alpha-Ketoglutarate, 2-Oxoglutarate + L-Ornithine + H+, proton + 0.448082 prot_standard → Glutamate + L-glutamic | chloroplast | 2.6.1.13 | - | -
(spontaneous) | L-glutamic → H2O, water + H+, proton + (S)-1-pyrroline-5-carboxylate | chloroplast | - | - | -